A KEGG organism pathway
Organism: Limosilactobacillus fermentum IFO 3956 (Prokaryotes > Bacteria > Bacilli > Limosilactobacillus)
The steps and any description are KEGG's general ones. This genome's genes are matched to them by orthology.

Reactions:
* 1-Acyl-sn-glycerol 3-phosphate => Phosphatidate. Phosphatidate + CoA <=> 1-Acyl-sn-glycerol 3-phosphate + Acyl-CoA (R02241, EC 2.3.1.51). Catalysed by 1-acyl-sn-glycerol-3-phosphate acyltransferase: LAF_0711.
* Glycerol => sn-Glycerol 3-phosphate. ATP + Glycerol <=> ADP + sn-Glycerol 3-phosphate (R00847, EC 2.7.1.30). Catalysed by glycerol kinase: LAF_1121.
* Acyl phosphate + sn-Glycerol 3-phosphate => 1-Acyl-sn-glycerol 3-phosphate. Acyl phosphate + sn-Glycerol 3-phosphate <=> 1-Acyl-sn-glycerol 3-phosphate + Orthophosphate (R12241, EC 2.3.1.275). Catalysed by acyl phosphate:glycerol-3-phosphate acyltransferase: LAF_0902.
* 1,2-Diacyl-sn-glycerol => Phosphatidate. ATP + 1,2-Diacyl-sn-glycerol <=> ADP + Phosphatidate (R02240, EC 2.7.1.107). Catalysed by diacylglycerol kinase (ATP): LAF_1470.
* Diglucosyldiacylglycerol => Glycerophosphoglycoglycerolipid. Phosphatidylglycerol + Diglucosyldiacylglycerol <=> 1,2-Diacyl-sn-glycerol + Glycerophosphoglycoglycerolipid (R05081, EC 2.7.8.20). Catalysed by lipoteichoic acid synthase: LAF_1649, LAF_1697.
* Digalactosyl-diacylglycerol => 1,2-Diacyl-3-beta-D-galactosyl-sn-glycerol. Digalactosyl-diacylglycerol + H2O <=> 1,2-Diacyl-3-beta-D-galactosyl-sn-glycerol + D-Galactose (R04470, EC 3.2.1.22). Catalysed by alpha-galactosidase: LAF_1777.
* 1,2-Diacyl-sn-glycerol => 1,2-Diacyl-3-alpha-D-glucosyl-sn-glycerol. UDP-glucose + 1,2-Diacyl-sn-glycerol <=> UDP + 1,2-Diacyl-3-alpha-D-glucosyl-sn-glycerol (R10850, EC 2.4.1.337). Catalysed by 1,2-diacylglycerol 3-alpha-glucosyltransferase: LAF_1384.
* alpha-Kojibiosyldiacylglycerol => Glycerophosphoglycoglycerolipid. Phosphatidylglycerol + alpha-Kojibiosyldiacylglycerol <=> 1,2-Diacyl-sn-glycerol + Glycerophosphoglycoglycerolipid (R10849, EC 2.7.8.20). Catalysed by lipoteichoic acid synthase: LAF_1649, LAF_1697.
* Glycerol <=> Glycerone. Glycerol + NAD+ <=> Glycerone + NADH + H+ (R01034, EC 1.1.1.6). Catalysed by glycerol dehydrogenase: LAF_0639.
* D-Glycerate => 2-Phospho-D-glycerate. D-Glycerate + ATP <=> 2-Phospho-D-glycerate + ADP (R08572, EC 2.7.1.165). Catalysed by glycerate 2-kinase: LAF_0492.
* 3-Hydroxypropanal => Propane-1,3-diol. Propane-1,3-diol + NAD+ <=> 3-Hydroxypropanal + NADH + H+ (R03119, EC 1.1.1.202). Catalysed by 1,3-propanediol dehydrogenase: LAF_0741.
* Acyl-[acyl-carrier protein] => Acyl phosphate. Acyl-[acyl-carrier protein] + Orthophosphate <=> Acyl phosphate + Acyl-carrier protein (R12240, EC 2.3.1.274). Catalysed by phosphate acyltransferase: LAF_1240.

Name of this pathway: Glycerolipid metabolism - Limosilactobacillus fermentum IFO 3956
KEGG pathway lfe00561
Class: Metabolism > Lipid metabolism
